A KEGG organism pathway
Organism: Campylobacter concisus ATCC 33237 (Prokaryotes > Bacteria > Campylobacterota > Campylobacter)
The steps and any description are KEGG's general ones. This genome's genes are matched to them by orthology.

Genes
mfd (CCON33237_0726): transcription-repair coupling factor [K03723; EC 5.6.2.4]
uvrA (CCON33237_1516): UvrABC nucleotide excision repair complex, subunit UvrA [K03701]
uvrB (CCON33237_1187): UvrABC nucleotide excision repair complex, subunit UvrB [K03702]
uvrC (CCON33237_1421): UvrABC nucleotide excision repair complex, subunit UvrC [K03703]
CCON33237_0712: UvrD/REP family helicase [K03657; EC 5.6.2.4]
rep (CCON33237_0964): ATP-dependent DNA helicase [K03657; EC 5.6.2.4]
ligA (CCON33237_1309): DNA ligase, NAD-dependent [K01972; EC 6.5.1.2]

The pathway described above: Nucleotide excision repair - Campylobacter concisus ATCC 33237
KEGG pathway ccoc03420
Class: Genetic Information Processing > Replication and repair
